# Cardiolipin Biosynthesis CL(12:0/i-12:0/a-15:0/19:0) (SMP0267256)

Organism: Mus musculus
Category: Metabolite Pathway / Metabolic

## Summary
Cardiolipin (CL) is an important component of the inner mitochondrial membrane where it constitutes about 20% of the total lipid composition. It is essential for the optimal function of numerous enzymes that are involved in mitochondrial energy metabolism (Wikipedia). Cardiolipin biosynthesis occurs mainly in the mitochondria, but there also exists an alternative synthesis route for CDP-diacylglycerol that takes place in the endoplasmic reticulum. This second route may supplement this pathway. All membrane-localized enzymes are coloured dark green in the image. First, dihydroxyacetone phosphate (or glycerone phosphate) from glycolysis is used by the cytosolic enzyme glycerol-3-phosphate dehydrogenase [NAD(+)] to synthesize sn-glycerol 3-phosphate. Second, the mitochondrial outer membrane enzyme glycerol-3-phosphate acyltransferase esterifies an acyl-group to the sn-1 position of sn-glycerol 3-phosphate to form 1-acyl-sn-glycerol 3-phosphate (lysophosphatidic acid or LPA). Third, the enzyme 1-acyl-sn-glycerol-3-phosphate acyltransferase converts LPA into phosphatidic acid (PA or 1,2-diacyl-sn-glycerol 3-phosphate) by esterifying an acyl-group to the sn-2 position of the glycerol backbone. PA is then transferred to the inner mitochondrial membrane to continue cardiolipin synthesis. Fourth, magnesium-dependent phosphatidate cytidylyltransferase catalyzes the conversion of PA into CDP-diacylglycerol. Fifth, CDP-diacylglycerol--glycerol-3-phosphate 3-phosphatidyltransferase synthesizes phosphatidylglycerophosphate (PGP). Sixth, phosphatidylglycerophosphatase and protein-tyrosine phosphatase dephosphorylates PGP to form phosphatidylglycerol (PG). Last, cardiolipin synthase catalyzes the synthesis of cardiolipin by transferring a phosphatidyl group from a second CDP-diacylglycerol to PG. It requires a divalent metal cation cofactor.

## References
PMID 3027100, PMID 3755721, PMID 3015943, PMID 1721057, PMID 16682971, PMID 16141072